Cardiolipin Biosynthesis CL(18:0/20:4(5Z,8Z,11Z,14Z)/18:1(11Z)/18:1(11Z)) (SMP0093722, PW094743)

Organism: Rattus norvegicus
Category: Metabolic

Description:
Cardiolipin (CL) is an important component of the inner mitochondrial membrane where it constitutes about 20% of the total lipid composition. It is essential for the optimal function of numerous enzymes that are involved in mitochondrial energy metabolism (Wikipedia). Cardiolipin biosynthesis occurs mainly in the mitochondria, but there also exists an alternative synthesis route for CDP-diacylglycerol that takes place in the endoplasmic reticulum. This second route may supplement this pathway. All membrane-localized enzymes are coloured dark green in the image. First, dihydroxyacetone phosphate (or glycerone phosphate) from glycolysis is used by the cytosolic enzyme glycerol-3-phosphate dehydrogenase [NAD(+)] to synthesize sn-glycerol 3-phosphate. Second, the mitochondrial outer membrane enzyme glycerol-3-phosphate acyltransferase esterifies an acyl-group to the sn-1 position of sn-glycerol 3-phosphate to form 1-acyl-sn-glycerol 3-phosphate (lysophosphatidic acid or LPA). Third, the enzyme 1-acyl-sn-glycerol-3-phosphate acyltransferase converts LPA into phosphatidic acid (PA or 1,2-diacyl-sn-glycerol 3-phosphate) by esterifying an acyl-group to the sn-2 position of the glycerol backbone. PA is then transferred to the inner mitochondrial membrane to continue cardiolipin synthesis. Fourth, magnesium-dependent phosphatidate cytidylyltransferase catalyzes the conversion of PA into CDP-diacylglycerol. Fifth, CDP-diacylglycerol--glycerol-3-phosphate 3-phosphatidyltransferase synthesizes phosphatidylglycerophosphate (PGP). Sixth, phosphatidylglycerophosphatase and protein-tyrosine phosphatase dephosphorylates PGP to form phosphatidylglycerol (PG). Last, cardiolipin synthase catalyzes the synthesis of cardiolipin by transferring a phosphatidyl group from a second CDP-diacylglycerol to PG. It requires a divalent metal cation cofactor.

Proteins:
Phosphatidate cytidylyltransferase (Cds2, G3V8W2); Phosphatidylglycerophosphatase and protein-tyrosine phosphatase 1 (Ptpmt1, G3V7B6); CDP-diacylglycerol--glycerol-3-phosphate 3-phosphatidyltransferase (Pgs1, D4A5W8); Cardiolipin synthase (CMP-forming) (Crls1, Q5U2V5); Glycerol-3-phosphate dehydrogenase [NAD(+)] (Gpd1l, D3ZAP9); Glycerol-3-phosphate acyltransferase 2, mitochondrial (Gpat2, D3ZI76); 1-acylglycerol-3-phosphate O-acyltransferase 1

Metabolites:
Arachidonyl-CoA; CDP-DG(18:0/20:4(5Z,8Z,11Z,14Z)); CDP-DG(18:1(11Z)/18:1(11Z)); CL(18:0/20:4(5Z,8Z,11Z,14Z)/18:1(11Z)/18:1(11Z)); Coenzyme A; Cytidine monophosphate; Cytidine triphosphate; Dihydroxyacetone phosphate; Glycerol 3-phosphate; Hydrogen Ion; LPA(18:0/0:0); NAD; NADH; PA(18:0/20:4(5Z,8Z,11Z,14Z)); PG(18:0/20:4(5Z,8Z,11Z,14Z)); PGP(18:0/20:4(5Z,8Z,11Z,14Z)); Phosphate; Pyrophosphate; Stearoyl-CoA; Water

Reactions and transport:
1. NADH + Dihydroxyacetone phosphate + Hydrogen Ion => NAD + Glycerol 3-phosphate; enzyme: Glycerol-3-phosphate dehydrogenase [NAD(+)], cytoplasmic (Gpd1l)
2. Stearoyl-CoA + Glycerol 3-phosphate => Coenzyme A + LPA(18:0/0:0); enzyme: Glycerol-3-phosphate acyltransferase 2, mitochondrial (Gpat2)
3. LPA(18:0/0:0) + Arachidonyl-CoA => Coenzyme A + PA(18:0/20:4(5Z,8Z,11Z,14Z)); enzyme: 1-acylglycerol-3-phosphate O-acyltransferase 1
4. Transport: PA(18:0/20:4(5Z,8Z,11Z,14Z)) [Mitochondrial Outer Membrane] => PA(18:0/20:4(5Z,8Z,11Z,14Z)) [Mitochondrial Inner Membrane]
5. Cytidine triphosphate + PA(18:0/20:4(5Z,8Z,11Z,14Z)) => CDP-DG(18:0/20:4(5Z,8Z,11Z,14Z)) + Pyrophosphate; enzyme: Phosphatidate cytidylyltransferase (Cds2); EC 2.7.7.41
6. CDP-DG(18:0/20:4(5Z,8Z,11Z,14Z)) + Glycerol 3-phosphate => PGP(18:0/20:4(5Z,8Z,11Z,14Z)) + Cytidine monophosphate; enzyme: CDP-diacylglycerol--glycerol-3-phosphate 3-phosphatidyltransferase (Pgs1); EC 2.7.8.5
7. PGP(18:0/20:4(5Z,8Z,11Z,14Z)) + Water => PG(18:0/20:4(5Z,8Z,11Z,14Z)) + Phosphate; enzyme: Phosphatidylglycerophosphatase and protein-tyrosine phosphatase 1 (Ptpmt1)
8. PG(18:0/20:4(5Z,8Z,11Z,14Z)) + CDP-DG(18:1(11Z)/18:1(11Z)) => Cytidine monophosphate + CL(18:0/20:4(5Z,8Z,11Z,14Z)/18:1(11Z)/18:1(11Z)); enzyme: Cardiolipin synthase (CMP-forming) (Crls1)

Linked pathways:
Glycolysis via Dihydroxyacetone phosphate